Pathway: Propanoate metabolism - Pantoea sp. MT58
KEGG pathway pamt00640
Organism: Pantoea sp. MT58 (Prokaryotes > Bacteria > Enterobacteria > Pantoea)
Derived from the reference map by orthology, which does not show that the pathway is active here.
Only part of this genome's gene assignments is listed here.
Class: Metabolism > Carbohydrate metabolism

Reactions
- Propenoyl-CoA <=> 3-Hydroxypropionyl-CoA. 3-Hydroxypropionyl-CoA <=> Propenoyl-CoA + H2O (R03045, EC 4.2.1.17). Catalysed by 3-hydroxyacyl-CoA dehydrogenase / enoyl-CoA hydratase / 3-hydroxybutyryl-CoA epimerase: fadJ (IAI47_06130); 3-hydroxyacyl-CoA dehydrogenase / enoyl-CoA hydratase / 3-hydroxybutyryl-CoA epimerase / enoyl-CoA isomerase: fadB (IAI47_18230).
- (Z)-But-2-ene-1,2,3-tricarboxylate <=> (2S,3R)-3-Hydroxybutane-1,2,3-tricarboxylate. (2S,3R)-3-Hydroxybutane-1,2,3-tricarboxylate <=> (Z)-But-2-ene-1,2,3-tricarboxylate + H2O (R04425, EC 4.2.1.99). Catalysed by aconitate hydratase 2 / 2-methylisocitrate dehydratase: acnB (IAI47_15770); aconitate hydratase A / 2-methylisocitrate dehydratase: acnA (IAI47_09250).
- (2S,3R)-3-Hydroxybutane-1,2,3-tricarboxylate <=> Succinate. (2S,3R)-3-Hydroxybutane-1,2,3-tricarboxylate <=> Pyruvate + Succinate (R00409, EC 4.1.3.30). Catalysed by isocitrate/methylisocitrate lyase: aceA (IAI47_18005).
- Propanoyl-CoA <=> Propionyladenylate. Propionyladenylate + CoA <=> AMP + Propanoyl-CoA (R00926, EC 6.2.1.1). Catalysed by acetyl-CoA synthetase: acs (IAI47_17715).
- Propionyladenylate <=> Propanoate. ATP + Propanoate <=> Diphosphate + Propionyladenylate (R01354, EC 6.2.1.1). Catalysed by acetyl-CoA synthetase: acs.
- Propanoyl phosphate <=> Propanoyl-CoA. Propanoyl-CoA + Orthophosphate <=> Propanoyl phosphate + CoA (R00921, EC 2.3.1.8). Catalysed by phosphate acetyltransferase: pta (IAI47_06320).
- 2-Oxobutanoate <=> Propanoyl-CoA. 2-Oxobutanoate + CoA <=> Propanoyl-CoA + Formate (R06987, EC 2.3.1.54). Catalysed by formate C-acetyltransferase: pflB (IAI47_12880).
- Enzyme N6-(dihydrolipoyl)lysine => Enzyme N6-(lipoyl)lysine. Enzyme N6-(dihydrolipoyl)lysine + NAD+ <=> Enzyme N6-(lipoyl)lysine + NADH + H+ (R07618, EC 1.8.1.4). Catalysed by dihydrolipoyl dehydrogenase: lpdA (IAI47_15800).
- Propanoate <=> Propanoyl phosphate. ATP + Propanoate <=> ADP + Propanoyl phosphate (R01353, EC 2.7.2.1). Catalysed by acetate kinase: ackA (IAI47_06325).
- Propenoyl-CoA => Propanoyl-CoA. Propanoyl-CoA + NADP+ <=> Propenoyl-CoA + NADPH + H+ (R00919, EC 1.3.1.-). Catalysed by acrylyl-CoA reductase (NADPH): IAI47_03540.
- beta-Alanine <=> 3-Oxopropanoate. beta-Alanine + 2-Oxoglutarate <=> 3-Oxopropanoate + L-Glutamate (R00908, EC 2.6.1.19). Catalysed by 4-aminobutyrate aminotransferase: gabT (IAI47_19475); 4-aminobutyrate aminotransferase / (S)-3-amino-2-methylpropionate transaminase / 5-aminovalerate transaminase: gabT (IAI47_07640).
- Acetyl-CoA => Malonyl-CoA. ATP + Acetyl-CoA + HCO3- <=> ADP + Orthophosphate + Malonyl-CoA (R00742, EC 6.4.1.2). Catalysed by acetyl-CoA carboxylase, biotin carboxylase subunit: accC (IAI47_02405); acetyl-CoA carboxylase carboxyl transferase subunit alpha: accA (IAI47_15450); acetyl-CoA carboxylase carboxyl transferase subunit beta: accD (IAI47_06255); acetyl-CoA carboxylase biotin carboxyl carrier protein: accB (IAI47_02410).
- Succinate <=> Succinyl-CoA. ATP + Succinate + CoA <=> ADP + Orthophosphate + Succinyl-CoA (R00405, EC 6.2.1.5). Catalysed by succinyl-CoA synthetase alpha subunit: sucD (IAI47_13730); succinyl-CoA synthetase beta subunit: sucC (IAI47_13735).
- Glycerone phosphate => Methylglyoxal. Glycerone phosphate <=> Methylglyoxal + Orthophosphate (R01016, EC 4.2.3.3). Catalysed by methylglyoxal synthase: mgsA (IAI47_12615).
- Propane-1,2-diol <=> (S)-Lactaldehyde. Propane-1,2-diol + NAD+ <=> (S)-Lactaldehyde + NADH + H+ (R02257, EC 1.1.1.77). Catalysed by lactaldehyde reductase: fucO (IAI47_20590).
